Folate transport and metabolism - Yersinia pestis Harbin35
KEGG pathway ypj04981
Organism: Yersinia pestis Harbin35 (Prokaryotes > Bacteria > Enterobacteria > Yersinia)
Projected from a reference pathway through KEGG orthologs, so not all of it need apply to this organism.
Class: Organismal Systems > Digestive system

## Genes
  CH55_3627: 5-formyltetrahydrofolate cyclo-ligase [K01934; EC 6.3.3.2]
  folA (CH55_2321): dihydrofolate reductase [K00287; EC 1.5.1.3]
  CH55_1423: beta-eliminating lyase family protein [K00600; EC 2.1.2.1]
  thyA (CH55_3759): thymidylate synthase [K00560; EC 2.1.1.45]
  metH (CH55_2838): methionine synthase [K00548; EC 2.1.1.13]
